Cardiolipin Biosynthesis CL(18:1(11Z)/16:0/22:5(4Z,7Z,10Z,13Z,16Z)/18:1(9Z)) (SMP0069904, PW070918)

Organism: Mus musculus
Category: Metabolite Pathway / Metabolic
Propagated by homology from SMP0028446

Description:
Cardiolipin (CL) is an important component of the inner mitochondrial membrane where it constitutes about 20% of the total lipid composition. It is essential for the optimal function of numerous enzymes that are involved in mitochondrial energy metabolism (Wikipedia). Cardiolipin biosynthesis occurs mainly in the mitochondria, but there also exists an alternative synthesis route for CDP-diacylglycerol that takes place in the endoplasmic reticulum. This second route may supplement this pathway. All membrane-localized enzymes are coloured dark green in the image. First, dihydroxyacetone phosphate (or glycerone phosphate) from glycolysis is used by the cytosolic enzyme glycerol-3-phosphate dehydrogenase [NAD(+)] to synthesize sn-glycerol 3-phosphate. Second, the mitochondrial outer membrane enzyme glycerol-3-phosphate acyltransferase esterifies an acyl-group to the sn-1 position of sn-glycerol 3-phosphate to form 1-acyl-sn-glycerol 3-phosphate (lysophosphatidic acid or LPA). Third, the enzyme 1-acyl-sn-glycerol-3-phosphate acyltransferase converts LPA into phosphatidic acid (PA or 1,2-diacyl-sn-glycerol 3-phosphate) by esterifying an acyl-group to the sn-2 position of the glycerol backbone. PA is then transferred to the inner mitochondrial membrane to continue cardiolipin synthesis. Fourth, magnesium-dependent phosphatidate cytidylyltransferase catalyzes the conversion of PA into CDP-diacylglycerol. Fifth, CDP-diacylglycerol--glycerol-3-phosphate 3-phosphatidyltransferase synthesizes phosphatidylglycerophosphate (PGP). Sixth, phosphatidylglycerophosphatase and protein-tyrosine phosphatase dephosphorylates PGP to form phosphatidylglycerol (PG). Last, cardiolipin synthase catalyzes the synthesis of cardiolipin by transferring a phosphatidyl group from a second CDP-diacylglycerol to PG. It requires a divalent metal cation cofactor.

Reactions and transport:
1. NADH + Dihydroxyacetone phosphate + Hydrogen Ion => NAD + Glycerol 3-phosphate; enzyme: Glycerol-3-phosphate dehydrogenase [NAD(+)], cytoplasmic (Gpd1)
2. Glycerol 3-phosphate + cis-Vaccenoyl-CoA => Coenzyme A + LPA(18:1(11Z)/0:0); enzyme: Glycerol-3-phosphate acyltransferase 1, mitochondrial (Gpam)
3. Palmityl-CoA + LPA(18:1(11Z)/0:0) => Coenzyme A + PA(18:1(11Z)/16:0); enzyme: 1-acyl-sn-glycerol-3-phosphate acyltransferase epsilon (Agpat5)
4. Transport: PA(18:1(11Z)/16:0) [Mitochondrial Outer Membrane] => PA(18:1(11Z)/16:0) [Mitochondrial Inner Membrane]
5. Cytidine triphosphate + PA(18:1(11Z)/16:0) => CDP-DG(18:1(11Z)/16:0) + Pyrophosphate; enzyme: Phosphatidate cytidylyltransferase 2 (Cds2); EC 2.7.7.41
6. CDP-DG(18:1(11Z)/16:0) + Glycerol 3-phosphate => Cytidine monophosphate + PGP(18:1(11Z)/16:0); enzyme: CDP-diacylglycerol--glycerol-3-phosphate 3-phosphatidyltransferase, mitochondrial (Pgs1); EC 2.7.8.5
7. Water + PGP(18:1(11Z)/16:0) => PG(18:1(11Z)/16:0) + Phosphate; enzyme: Phosphatidylglycerophosphatase and protein-tyrosine phosphatase 1 (Ptpmt1)
8. PG(18:1(11Z)/16:0) + CDP-DG(22:5(4Z,7Z,10Z,13Z,16Z)/18:1(9Z)) => Cytidine monophosphate + CL(18:1(11Z)/16:0/22:5(4Z,7Z,10Z,13Z,16Z)/18:1(9Z)); enzyme: Cardiolipin synthase (CMP-forming) (Crls1)

Linked pathways:
Glycolysis via Dihydroxyacetone phosphate

Proteins:
Glycerol-3-phosphate acyltransferase 1, mitochondrial (Gpam, Q61586); Phosphatidylglycerophosphatase and protein-tyrosine phosphatase 1 (Ptpmt1, Q66GT5); CDP-diacylglycerol--glycerol-3-phosphate 3-phosphatidyltransferase, mitochondrial (Pgs1, Q8BHF7); Phosphatidate cytidylyltransferase 2 (Cds2, Q99L43); 1-acyl-sn-glycerol-3-phosphate acyltransferase epsilon (Agpat5, Q9D1E8); Cardiolipin synthase (CMP-forming) (Crls1, Q80ZM8); Glycerol-3-phosphate dehydrogenase [NAD(+)], cytoplasmic (Gpd1, P13707)

Metabolites:
CDP-DG(18:1(11Z)/16:0); CDP-DG(22:5(4Z,7Z,10Z,13Z,16Z)/18:1(9Z)); CL(18:1(11Z)/16:0/22:5(4Z,7Z,10Z,13Z,16Z)/18:1(9Z)); Coenzyme A; Cytidine monophosphate; Cytidine triphosphate; Dihydroxyacetone phosphate; Glycerol 3-phosphate; Hydrogen Ion; LPA(18:1(11Z)/0:0); NAD; NADH; PA(18:1(11Z)/16:0); PG(18:1(11Z)/16:0); PGP(18:1(11Z)/16:0); Palmityl-CoA; Phosphate; Pyrophosphate; Water; cis-Vaccenoyl-CoA

References:
PMID 22409430